AGORA2 Salmonella enterica subsp enterica serovar Enteritidis str SE15 1: Taurine and hypotaurine metabolism
Organism: Salmonella enterica subsp enterica serovar Enteritidis str SE15 1
3 reactions and 7 genes.

reaction | equation | compartment | EC | gene rule | PMID
3-Sulfoalanine Carboxy-Lyase | L-cysteate(1-) + H+ => CO2 + Taurine | cytosol | 4.1.1.15, 4.1.1.29 | WP_001278580.1 or WP_000978691.1 | -
L-arginine:taurine amidinotransferase | L-arginine + Taurine <=> Ornithine + Taurocyamine | cytosol | - | SEEE151_RS27450 or WP_000130175.1 or SEEE151_RS36795 or SEEE151_RS34405 | -
Hypotaurine:NAD+ Oxidoreductase | H2O + Hypotaurine + NAD+ <=> H+ + NADH + Taurine | cytosol | - | WP_000160778.1 | -